A KEGG organism pathway
Organism: Kitasatospora sp. NA04385 (Prokaryotes > Bacteria > Actinomycetota > Kitasatospora)
Projected from a reference pathway through KEGG orthologs, so not all of it need apply to this organism.
Only part of this genome's gene assignments is listed here.

Genes
mnmA (HUT16_23550): tRNA-uridine 2-sulfurtransferase [K00566; EC 2.8.1.13]
thiS (HUT16_09210): sulfur carrier protein [K03154]
moaC (HUT16_21190): cyclic pyranopterin monophosphate synthase [K03637; EC 4.6.1.17]
moeZ (HUT16_22415): sulfur-carrier protein adenylyltransferase/sulfurtransferase [K21147; EC 2.7.7.80, 2.7.7.-, 2.8.1.11, 2.8.1.-]

Name of this pathway: Sulfur relay system - Kitasatospora sp. NA04385
KEGG pathway kis04122
Class: Genetic Information Processing > Folding, sorting and degradation

Ubiquitin and ubiquitin-like proteins (Ubls) are signalling messengers that control many cellular functions, such as cell proliferation, apoptosis, and DNA repair. It is suggested that Ub-protein modification evolved from prokaryotic sulfurtransfer systems. Molybdenum cofactor (Moco) and thiamin are sulfur-containing cofactors whose biosynthesis includes a key sulfur transfer step that uses unique sulfur carrier proteins, MoaD and ThiS. Ubiquitin, MoaD, and ThiS are all structurally related proteins whose C-termini are activated through adenylation by homologous E1-like enzymes. s2T biosynthesis may share similar chemistry with Moco and thiamin synthesis. In Saccharomyces cerevisiae, Urm1 and Uba4 function as part of a ubl protein conjugation system, though they have sequence homology to bacterial sulfur-transfer enzymes and the ability to function in sulfur transfer.
